Fatty acid elongation in Aquifex aeolicus (strain VF5)
Subsystem of Path2Models BMID000000141549, a genome-scale metabolic model of Aquifex aeolicus (strain VF5). It holds 1 reaction and 1 gene.
The model assigns no subsystems; reactions are grouped by the KEGG pathway of their KEGG reaction, so a group may be only a fragment of its pathway. Arrows are two-way because the pipeline did not curate directions.

reaction | equation | compartment | EC | gene rule | PMID
MNXR1988_i: Palmitoyl-CoA hydrolase | H2O + palmitoyl-CoA <=> H(+) + palmitate + CoA | intracellular | 3.1.2.2, 3.1.2.22 | aq_999 | -